Pathway: Pathways of neurodegeneration - multiple diseases - Canis lupus dingo (dingo) (part 2 of 2)
KEGG pathway clud05022
Organism: Canis lupus dingo (dingo) (Eukaryotes > Animals > Mammals > Carnivora)
Derived from the reference map by orthology, which does not show that the pathway is active here.

Genes:
* NDUFV2 (112648058): NADH dehydrogenase [ubiquinone] flavoprotein 2, mitochondrial [K03943; EC 7.1.1.2]
* NDUFV3 (112669177): NADH dehydrogenase [ubiquinone] flavoprotein 3, mitochondrial isoform X1 [K03944]
* NDUFA1 (112649282): NADH dehydrogenase [ubiquinone] 1 alpha subcomplex subunit 1 [K03945]
* 112655613: LOW QUALITY PROTEIN: NADH dehydrogenase [ubiquinone] 1 alpha subcomplex subunit 1-like [K03945]
* 112663986: NADH dehydrogenase [ubiquinone] 1 alpha subcomplex subunit 1-like [K03945]
* 112669712: NADH dehydrogenase [ubiquinone] 1 alpha subcomplex subunit 1-like [K03945]
* 112653127: NADH dehydrogenase [ubiquinone] 1 alpha subcomplex subunit 2-like [K03946]
* NDUFA2 (112658832): NADH dehydrogenase [ubiquinone] 1 alpha subcomplex subunit 2 [K03946]
* 112651067: NADH dehydrogenase [ubiquinone] 1 alpha subcomplex subunit 3-like [K03947]
* 112671733: NADH dehydrogenase [ubiquinone] 1 alpha subcomplex subunit 3-like [K03947]
* 125752483: NADH dehydrogenase [ubiquinone] 1 alpha subcomplex subunit 3 [K03947]
* 112643457: cytochrome c oxidase subunit NDUFA4-like [K03948]
* 112659729: cytochrome c oxidase subunit NDUFA4-like [K03948]
* COXFA4 (112674847): cytochrome c oxidase subunit NDUFA4 [K03948]
* 112675526: cytochrome c oxidase subunit NDUFA4-like [K03948]
* 112675938: cytochrome c oxidase subunit NDUFA4-like [K03948]
* COXFA4L2 (112677988): NADH dehydrogenase [ubiquinone] 1 alpha subcomplex subunit 4-like 2 isoform X1 [K03948]
* 112649746: NADH dehydrogenase [ubiquinone] 1 alpha subcomplex subunit 5-like isoform X1 [K03949]
* 112657429: LOW QUALITY PROTEIN: NADH dehydrogenase [ubiquinone] 1 alpha subcomplex subunit 5-like [K03949]
* NDUFA5 (112675011): NADH dehydrogenase [ubiquinone] 1 alpha subcomplex subunit 5 [K03949]
* 118354020: LOW QUALITY PROTEIN: NADH dehydrogenase [ubiquinone] 1 alpha subcomplex subunit 5-like [K03949]
* NDUFA6 (112666700): NADH dehydrogenase [ubiquinone] 1 alpha subcomplex subunit 6 [K03950]
* NDUFA7 (112666407): NADH dehydrogenase [ubiquinone] 1 alpha subcomplex subunit 7 [K03951]
* NDUFA8 (112677158): NADH dehydrogenase [ubiquinone] 1 alpha subcomplex subunit 8 isoform X1 [K03952]
* NDUFA9 (112669059): NADH dehydrogenase [ubiquinone] 1 alpha subcomplex subunit 9, mitochondrial [K03953]
* NDUFA10 (112670006): NADH dehydrogenase [ubiquinone] 1 alpha subcomplex subunit 10, mitochondrial isoform X1 [K03954]
* NDUFAB1 (112640237): acyl carrier protein, mitochondrial [K03955]
* 112651654: acyl carrier protein, mitochondrial-like [K03955]
* NDUFA11 (112666355): NADH dehydrogenase [ubiquinone] 1 alpha subcomplex subunit 11 isoform X4 [K03956]
* 112646040: NADH dehydrogenase [ubiquinone] 1 beta subcomplex subunit 1 [K03957]
* 118351720: NADH dehydrogenase [ubiquinone] 1 beta subcomplex subunit 1-like [K03957]
* 118355324: NADH dehydrogenase [ubiquinone] 1 beta subcomplex subunit 1-like [K03957]
* NDUFB1 (118355555): NADH dehydrogenase [ubiquinone] 1 beta subcomplex subunit 1 [K03957]
* 112649336: NADH dehydrogenase [ubiquinone] 1 beta subcomplex subunit 2, mitochondrial-like [K03958]
* NDUFB2 (112650992): NADH dehydrogenase [ubiquinone] 1 beta subcomplex subunit 2, mitochondrial isoform X1 [K03958]
* NDUFB3 (112656283): LOW QUALITY PROTEIN: NADH dehydrogenase [ubiquinone] 1 beta subcomplex subunit 3 [K03959]
* NDUFB4 (112677535): NADH dehydrogenase [ubiquinone] 1 beta subcomplex subunit 4 isoform X2 [K03960]
* 112644265: NADH dehydrogenase [ubiquinone] 1 beta subcomplex subunit 5, mitochondrial-like [K03961]
* NDUFB5 (112662850): NADH dehydrogenase [ubiquinone] 1 beta subcomplex subunit 5, mitochondrial [K03961]
* NDUFB6 (112650486): NADH dehydrogenase [ubiquinone] 1 beta subcomplex subunit 6 isoform X1 [K03962]
* 112678755: NADH dehydrogenase [ubiquinone] 1 beta subcomplex subunit 6-like [K03962]
* NDUFB7 (112666636): NADH dehydrogenase [ubiquinone] 1 beta subcomplex subunit 7 [K03963]
* NDUFB8 (112672201): NADH dehydrogenase [ubiquinone] 1 beta subcomplex subunit 8, mitochondrial isoform X1 [K03964]
* NDUFB9 (112662129): NADH dehydrogenase [ubiquinone] 1 beta subcomplex subunit 9 isoform X1 [K03965]
* NDUFB10 (112640558): NADH dehydrogenase [ubiquinone] 1 beta subcomplex subunit 10 [K03966]
* 112648012: NADH dehydrogenase [ubiquinone] 1 beta subcomplex subunit 10-like [K03966]
* NDUFC1 (112669293): NADH dehydrogenase [ubiquinone] 1 subunit C1, mitochondrial [K03967]
* NDUFC2 (112642121): NADH dehydrogenase [ubiquinone] 1 subunit C2 [K03968]
* CHRM1 (112659439): muscarinic acetylcholine receptor M1 isoform X1 [K04129]
* CHRM3 (112660873): muscarinic acetylcholine receptor M3 isoform X1 [K04131]
* CHRM5 (112676193): muscarinic acetylcholine receptor M5 [K04133]
* GPR37 (112675025): prosaposin receptor [K04243]
* PPP3CA (112644642): protein phosphatase 3 catalytic subunit alpha isoform X1 [K04348; EC 3.1.3.16]
* PPP3CB (112651490): serine/threonine-protein phosphatase 2B catalytic subunit beta isoform isoform X1 [K04348; EC 3.1.3.16]
* PPP3CC (112669758): serine/threonine-protein phosphatase 2B catalytic subunit gamma isoform isoform X2 [K04348; EC 3.1.3.16]
* BDNF (112667789): brain-derived neurotrophic factor isoform X1 [K04355]
* BRAF (112650991): serine/threonine-protein kinase B-raf isoform X5 [K04365; EC 2.7.11.1]
* RAF1 (112661394): RAF proto-oncogene serine/threonine-protein kinase isoform X1 [K04366; EC 2.7.11.1]
* MAP2K1 (112675721): dual specificity mitogen-activated protein kinase kinase 1 [K04368; EC 2.7.12.2]
* MAP2K2 (112666294): dual specificity mitogen-activated protein kinase kinase 2 isoform X1 [K04369; EC 2.7.12.2]
* MAPK3 (112640050): mitogen-activated protein kinase 3 isoform X1 [K04371; EC 2.7.11.24]
* 112669083: mitogen-activated protein kinase 3-like [K04371; EC 2.7.11.24]
* MAPK1 (112677029): mitogen-activated protein kinase 1 [K04371; EC 2.7.11.24]
* ATF4 (112667576): cyclic AMP-dependent transcription factor ATF-4 [K04374]
* MAPT (112653038): microtubule-associated protein tau isoform X4 [K04380]
* IL1A (112664387): interleukin-1 alpha [K04383]
* AXIN2 (112652925): axin-2 isoform X1 [K04385]
* FASLG (112648603): tumor necrosis factor ligand superfamily member 6 [K04389]
* FAS (112656223): tumor necrosis factor receptor superfamily member 6 isoform X2 [K04390]
* RAC1 (112646333): ras-related C3 botulinum toxin substrate 1 isoform X2 [K04392]
* CASP7 (112672357): caspase-7 isoform X1 [K04397; EC 3.4.22.60]
* CASP8 (112656364): caspase-8 isoform X1 [K04398; EC 3.4.22.61]
* CASP9 (112659987): caspase-9 isoform X1 [K04399; EC 3.4.22.62]
* MAP3K10 (112645461): mitogen-activated protein kinase kinase kinase 10 isoform X1 [K04418; EC 2.7.11.25]
* MAP3K5 (112644173): mitogen-activated protein kinase kinase kinase 5 [K04426; EC 2.7.11.25]
* MAP2K7 (112666418): dual specificity mitogen-activated protein kinase kinase 7 isoform X1 [K04431; EC 2.7.12.2]
* MAP2K3 (112647216): dual specificity mitogen-activated protein kinase kinase 3 [K04432; EC 2.7.12.2]
* MAP2K6 (112652877): dual specificity mitogen-activated protein kinase kinase 6 isoform X1 [K04433; EC 2.7.12.2]
* MAPK10 (112645941): mitogen-activated protein kinase 10 isoform X1 [K04440; EC 2.7.11.24]
* MAPK9 (112659577): mitogen-activated protein kinase 9 isoform X1 [K04440; EC 2.7.11.24]
* MAPK8 (112671968): mitogen-activated protein kinase 8 isoform X3 [K04440; EC 2.7.11.24]
* MAPK14 (112641479): mitogen-activated protein kinase 14 isoform X1 [K04441; EC 2.7.11.24]
* MAPK13 (112641481): mitogen-activated protein kinase 13 [K04441; EC 2.7.11.24]
* MAPK11 (112665560): mitogen-activated protein kinase 11 isoform X3 [K04441; EC 2.7.11.24]
* MAPK12 (112665622): mitogen-activated protein kinase 12 isoform X2 [K04441; EC 2.7.11.24]
* DDIT3 (112677982): DNA damage-inducible transcript 3 protein [K04452]
* PSEN1 (112658022): presenilin-1 isoform X1 [K04505; EC 3.4.23.-]
* CAMK2B (112650738): calcium/calmodulin-dependent protein kinase type II subunit beta isoform X2 [K04515; EC 2.7.11.17]
* CAMK2A (112651229): calcium/calmodulin-dependent protein kinase type II subunit alpha isoform X1 [K04515; EC 2.7.11.17]
* CAMK2G (112651948): calcium/calmodulin-dependent protein kinase type II subunit gamma isoform X1 [K04515; EC 2.7.11.17]
* CAMK2D (112671686): calcium/calmodulin-dependent protein kinase type II subunit delta isoform X1 [K04515; EC 2.7.11.17]
* IL1B (112664386): interleukin-1 beta [K04519]
* APP (112661802): amyloid-beta precursor protein isoform X3 [K04520]
* PSEN2 (112648798): presenilin-2 isoform X3 [K04522; EC 3.4.23.-]
* SNCA (112645357): alpha-synuclein isoform X4 [K04528]
* HTT (112653709): huntingtin isoform X1 [K04533]
* UBE2L3 (112677020): ubiquitin-conjugating enzyme E2 L3 isoform X4 [K04552; EC 2.3.2.23]
* 118352144: ubiquitin-conjugating enzyme E2 L3-like [K04552; EC 2.3.2.23]
* 125752318: ubiquitin-conjugating enzyme E2 L3-like [K04552; EC 2.3.2.23]
* UBE2L6 (112663378): ubiquitin/ISG15-conjugating enzyme E2 L6 isoform X1 [K04553; EC 2.3.2.23]
* UBE2J2 (112647020): ubiquitin-conjugating enzyme E2 J2 [K04554; EC 2.3.2.23]
* UBE2G2 (112669222): ubiquitin-conjugating enzyme E2 G2 isoform X1 [K04555; EC 2.3.2.23]
* PRKN (112644403): E3 ubiquitin-protein ligase parkin [K04556; EC 2.3.2.31]
* SEPTIN5 (112676976): septin-5 isoform X1 [K04557]
* SNCAIP (112650533): synphilin-1 [K04558]
* HIP1 (112646165): huntingtin-interacting protein 1 isoform X3 [K04559]
* STX1A (112646152): syntaxin-1A [K04560]
* SOD1 (112661655): superoxide dismutase [Cu-Zn] isoform X1 [K04565; EC 1.15.1.1]
* CCS (112659340): copper chaperone for superoxide dismutase [K04569]
* BCL2L1 (112673768): bcl-2-like protein 1 [K04570]
* NEFL (112669727): neurofilament light polypeptide [K04572]
* NEFM (112669729): neurofilament medium polypeptide [K04573]
* NEFH (112676783): neurofilament heavy polypeptide isoform X1 [K04574]
* ALS2 (112656314): alsin isoform X1 [K04575]
* GRM1 (112644259): metabotropic glutamate receptor 1 [K04603]
* GRM5 (112642041): metabotropic glutamate receptor 5 isoform X1 [K04604]
* 112644686: guanine nucleotide-binding protein G(q) subunit alpha isoform X2 [K04634]
* IFT57 (112678904): intraflagellar transport protein 57 homolog [K04638]
* HAP1 (112655255): huntingtin-associated protein 1 isoform X1 [K04647]
* DCTN1 (112664238): dynactin subunit 1 isoform X1 [K04648]
* 112667429: BH3 interacting domain death agonist [K04726]
* BID (118352478): BH3-interacting domain death agonist isoform X1 [K04726]
* RELA (112659193): transcription factor p65 isoform X1 [K04735]
* 112671425: caspase-12 isoform X1 [K04741; EC 3.4.22.-]
* CHRNA7 (112653340): neuronal acetylcholine receptor subunit alpha-7 isoform X4 [K04809]
* CACNA1B (112677513): voltage-dependent N-type calcium channel subunit alpha-1B isoform X4 [K04849]
* CACNA1C (112668971): voltage-dependent L-type calcium channel subunit alpha-1C isoform X3 [K04850]
* CACNA1D (112665919): voltage-dependent L-type calcium channel subunit alpha-1D isoform X1 [K04851]
* CACNA1F (112673110): voltage-dependent L-type calcium channel subunit alpha-1F isoform X1 [K04853]
* CACNA1S (112667091): voltage-dependent L-type calcium channel subunit alpha-1S isoform X1 [K04857]
* ITPR1 (112662581): inositol 1,4,5-trisphosphate receptor type 1 isoform X1 [K04958]
* ITPR2 (112665544): inositol 1,4,5-trisphosphate receptor type 2 isoform X1 [K04959]
* ITPR3 (112641421): inositol 1,4,5-trisphosphate receptor type 3 isoform X3 [K04960]
* RYR1 (112645518): LOW QUALITY PROTEIN: ryanodine receptor 1 [K04961]
* RYR2 (112660774): ryanodine receptor 2 [K04962]
* RYR3 (112676192): ryanodine receptor 3 isoform X1 [K04963]
* TRPC3 (112642740): short transient receptor potential channel 3 isoform X1 [K04966]
* SLC6A3 (112662644): sodium-dependent dopamine transporter [K05036]
* 112678127: tumor necrosis factor receptor superfamily member 1B [K05141]
* GRIA1 (112651162): glutamate receptor 1 isoform X2 [K05197]
* GRIA2 (112654419): glutamate receptor 2 isoform X1 [K05198]
* GRIA3 (112649055): glutamate receptor 3 isoform X1 [K05199]
* GRIA4 (112671422): glutamate receptor 4 isoform X1 [K05200]
* GRIN1 (112677485): glutamate receptor ionotropic, NMDA 1 isoform X1 [K05208]
* GRIN2A (112640386): glutamate receptor ionotropic, NMDA 2A [K05209]
* GRIN2B (112665422): glutamate receptor ionotropic, NMDA 2B isoform X1 [K05210]
* GRIN2C (112672773): glutamate receptor ionotropic, NMDA 2C isoform X1 [K05211]
* GRIN2D (112645204): glutamate receptor ionotropic, NMDA 2D isoform X1 [K05212]
* IL6 (112670562): interleukin-6 [K05405]
* TBK1 (112677914): serine/threonine-protein kinase TBK1 isoform X2 [K05410; EC 2.7.11.10]
* CSF1 (112640696): macrophage colony-stimulating factor 1 isoform X1 [K05453]
* UCHL1 (112653500): ubiquitin carboxyl-terminal hydrolase isozyme L1 [K05611; EC 3.4.19.12]
* PRNP (112673643): prion protein [K05634]
* PARK7 (112646897): Parkinson disease protein 7 [K05687; EC 3.5.1.124]
* PINK1 (112660315): LOW QUALITY PROTEIN: serine/threonine-protein kinase PINK1, mitochondrial [K05688; EC 2.7.11.1]
* ATP2A1 (112640026): sarcoplasmic/endoplasmic reticulum calcium ATPase 1 isoform X1 [K05853; EC 7.2.2.10]
* ATP2A2 (112676523): sarcoplasmic/endoplasmic reticulum calcium ATPase 2 isoform X3 [K05853; EC 7.2.2.10]
* ATP2A3 (112677516): sarcoplasmic/endoplasmic reticulum calcium ATPase 3 isoform X1 [K05853; EC 7.2.2.10]
* PLCB3 (112659377): 1-phosphatidylinositol 4,5-bisphosphate phosphodiesterase beta-3 isoform X1 [K05858; EC 3.1.4.11]
* PLCB4 (112673608): 1-phosphatidylinositol 4,5-bisphosphate phosphodiesterase beta-4 isoform X2 [K05858; EC 3.1.4.11]
* PLCB1 (112673609): 1-phosphatidylinositol 4,5-bisphosphate phosphodiesterase beta-1 isoform X1 [K05858; EC 3.1.4.11]
* PLCB2 (112676127): 1-phosphatidylinositol 4,5-bisphosphate phosphodiesterase beta-2 isoform X5 [K05858; EC 3.1.4.11]
* 112671433: LOW QUALITY PROTEIN: voltage-dependent anion-selective channel protein 1-like [K05862]
* VDAC1 (118350204): voltage-dependent anion-selective channel protein 1 [K05862]
* SLC25A31 (112642775): ADP/ATP translocase 4 [K05863]
* SLC25A5 (112649317): ADP/ATP translocase 2 [K05863]
* SLC25A6 (112651963): ADP/ATP translocase 3 [K05863]
* SLC25A4 (112675217): ADP/ATP translocase 1 isoform X1 [K05863]
* PPID (112654797): peptidyl-prolyl cis-trans isomerase D [K05864; EC 5.2.1.8]
* MFN2 (112678123): mitofusin 2 [K06030; EC 3.6.5.-]
* PPP3R2 (112650031): calcineurin subunit B type 2 [K06268]
* PPP3R1 (112673922): calcineurin subunit B type 1 isoform X1 [K06268]
* ADRM1 (112674229): proteasomal ubiquitin receptor ADRM1 isoform X1 [K06691]
* PSMD9 (112676500): 26S proteasome non-ATPase regulatory subunit 9 [K06693]
* MTOR (112678102): serine/threonine-protein kinase mTOR [K07203; EC 2.7.11.1]
* 112656371: tubulin alpha-1B chain isoform X1 [K07374]
* TUBA4A (112656372): tubulin alpha-4A chain isoform X1 [K07374]
* TUBAL3 (112659064): tubulin alpha chain-like 3 isoform X1 [K07374]
* 112667043: tubulin alpha chain-like isoform X1 [K07374]
* TUBA8 (112668951): tubulin alpha-8 chain isoform X1 [K07374]
* 112677006: tubulin alpha-3 chain-like [K07374]
* 112677007: tubulin alpha-3 chain [K07374]
* 112678286: tubulin alpha-1B chain isoform X1 [K07374]
* 112678287: tubulin alpha-1A chain [K07374]
* 112678288: tubulin alpha-1C chain isoform X1 [K07374]
* TUBB (112641255): tubulin beta chain [K07375]
* TUBB3 (112646852): tubulin beta-3 chain [K07375]
* 112648004: LOW QUALITY PROTEIN: tubulin beta chain [K07375]
* TUBB6 (112648102): tubulin beta-6 chain [K07375]
* TUBB2A (112659313): tubulin beta-2A chain isoform X4 [K07375]
* TUBB4A (112666377): tubulin beta-4A chain [K07375]
* 112668213: tubulin beta chain-like isoform X1 [K07375]
* TUBB1 (112674192): tubulin beta-1 chain isoform X1 [K07375]
* TUBB4B (112677497): tubulin beta-4B chain isoform X1 [K07375]
* PRPH (112678156): peripherin isoform X1 [K07607]
* KRAS (112665533): GTPase KRas isoform X1 [K07827]
* NRAS (112664166): GTPase NRas [K07828]
* RAB1A (112673681): ras-related protein Rab-1A [K07874]
* RAB5A (112660999): ras-related protein Rab-5A [K07887]
* RAB8A (112666675): ras-related protein Rab-8A [K07901]
* RAB39B (112668331): ras-related protein Rab-39B [K07925]
* NOX1 (112649429): NADPH oxidase 1 isoform X1 [K08008]
* ULK2 (112647287): serine/threonine-protein kinase ULK2 isoform X2 [K08269; EC 2.7.11.1]
* ATG13 (112663299): autophagy-related protein 13 isoform X1 [K08331]
* PIK3R4 (112661148): phosphoinositide 3-kinase regulatory subunit 4 isoform X1 [K08333; EC 2.7.11.1]
* BECN2 (112648727): beclin-2 isoform X1 [K08334]
* BECN1 (112655399): beclin-1 isoform X1 [K08334]
* HTRA2 (112664260): serine protease HTRA2, mitochondrial [K08669; EC 3.4.21.108]
* HSD17B10 (112673073): 3-hydroxyacyl-CoA dehydrogenase type-2 [K08683; EC 1.1.1.35, 1.1.1.178]
* 112653556: cytochrome c [K08738]
* 112670591: cytochrome c [K08738]
* 112678206: cytochrome c [K08738]
* UBB (112647300): polyubiquitin-B [K08770]
* UBC (112676440): polyubiquitin-C isoform X1 [K08770]
* LRRK2 (112665626): LOW QUALITY PROTEIN: leucine-rich repeat serine/threonine-protein kinase 2 [K08844; EC 2.7.11.1]
* ARAF (112673245): serine/threonine-protein kinase A-Raf [K08845; EC 2.7.11.1]
* ERN1 (112652886): serine/threonine-protein kinase/endoribonuclease IRE1 isoform X1 [K08852; EC 2.7.11.1, 3.1.26.-]
* EIF2AK3 (112664364): eukaryotic translation initiation factor 2-alpha kinase 3 [K08860; EC 2.7.11.1]
* CSNK1A1 (112651839): casein kinase I isoform X3 [K08957; EC 2.7.11.1]
* CSNK1E (112668073): casein kinase I isoform X1 [K08960; EC 2.7.11.1]
* XBP1 (112676769): LOW QUALITY PROTEIN: X-box-binding protein 1 [K09027]
* ATF6 (112643044): cyclic AMP-dependent transcription factor ATF-6 alpha isoform X1 [K09054]
* TRAP1 (112640448): TNF receptor-associated protein 1 [K09488]
* HSPA5 (112677202): endoplasmic reticulum chaperone BiP [K09490; EC 5.6.1.10]
* PPIF (112651452): peptidyl-prolyl cis-trans isomerase F, mitochondrial [K09565; EC 5.2.1.8]
* KIF5C (112649490): kinesin heavy chain [K10396; EC 5.6.1.3]
* KIF5B (112670360): kinesin-1 heavy chain [K10396; EC 5.6.1.3]
* KIF5A (112677975): kinesin heavy chain isoform X1 [K10396; EC 5.6.1.3]
* KLC4 (112641611): kinesin light chain 4 [K10407]
* KLC3 (112645307): kinesin light chain 3 isoform X2 [K10407]
* KLC1 (112657137): kinesin light chain 1 isoform X1 [K10407]
* DNAH3 (112640276): dynein axonemal heavy chain 3 isoform X1 [K10408]
* DNAH8 (112641530): dynein axonemal heavy chain 8 [K10408]
* DNAH9 (112647351): dynein axonemal heavy chain 9 isoform X2 [K10408]
* DNAH2 (112647422): dynein axonemal heavy chain 2 isoform X1 [K10408]
* DNAH14 (112648831): dynein axonemal heavy chain 14 isoform X1 [K10408]
* DNAH7 (112656666): LOW QUALITY PROTEIN: dynein axonemal heavy chain 7 [K10408]
* DNAH5 (112662682): dynein axonemal heavy chain 5 [K10408]
* DNAH6 (112664294): LOW QUALITY PROTEIN: dynein axonemal heavy chain 6 [K10408]
* DNAH1 (112665880): dynein axonemal heavy chain 1 [K10408]
* DNAH12 (112665952): dynein axonemal heavy chain 12 isoform X1 [K10408]
* DNAH11 (112670558): LOW QUALITY PROTEIN: dynein axonemal heavy chain 11 [K10408]
* DNAH17 (112672874): dynein axonemal heavy chain 17 isoform X1 [K10408]
* DNAH10 (112676451): LOW QUALITY PROTEIN: dynein axonemal heavy chain 10 [K10408]
* DNAI1 (112649679): dynein axonemal intermediate chain 1 isoform X1 [K10409]
* DNALI1 (112642379): axonemal dynein light intermediate polypeptide 1 isoform X1 [K10410]
* DNAL1 (112657112): dynein axonemal light chain 1 isoform X1 [K10411]
* DNAL4 (112667707): dynein axonemal light chain 4 isoform X1 [K10412]
* 112652314: dynactin subunit 2-like [K10424]
* 112668807: dynactin subunit 2-like [K10424]
* 112669882: LOW QUALITY PROTEIN: dynactin subunit 2-like [K10424]
* DCTN2 (112677980): dynactin subunit 2 isoform X1 [K10424]
* DCTN3 (112649686): dynactin subunit 3 [K10425]
* DCTN4 (112651349): dynactin subunit 4 isoform X1 [K10426]
* DCTN5 (112679043): dynactin subunit 5 isoform X1 [K10427]
* DCTN6 (112641060): dynactin subunit 6 [K10428]
* MAP1LC3B (112646796): microtubule-associated proteins 1A/1B light chain 3B isoform X2 [K10435]
* MAP1LC3C (112648728): microtubule-associated proteins 1A/1B light chain 3C [K10435]
* MAP1LC3A (112673844): microtubule-associated proteins 1A/1B light chain 3A [K10435]
* UBE2G1 (112669148): ubiquitin-conjugating enzyme E2 G1 [K10575; EC 2.3.2.23]
* UBE2J1 (112658403): ubiquitin-conjugating enzyme E2 J1 [K10578; EC 2.3.2.23]
* UBA7 (112665798): ubiquitin-like modifier-activating enzyme 7 isoform X2 [K10698; EC 6.2.1.45]
* VAPB (112674179): vesicle-associated membrane protein-associated protein B [K10707]
* 112669413: 26S proteasome complex subunit SEM1 [K10881]
* SEM1 (112674881): 26S proteasome complex subunit SEM1 [K10881]
* DNAI2 (112672752): dynein axonemal intermediate chain 2 [K11143]
* NDUFB11 (112673263): NADH dehydrogenase [ubiquinone] 1 beta subcomplex subunit 11, mitochondrial [K11351]
* NDUFA12 (112654563): NADH dehydrogenase [ubiquinone] 1 alpha subcomplex subunit 12 [K11352]
* NDUFA13 (112666789): NADH dehydrogenase [ubiquinone] 1 alpha subcomplex subunit 13 isoform X1 [K11353]
* TOMM40L (112643031): mitochondrial import receptor subunit TOM40 [K11518]
* TOMM40 (112645326): mitochondrial import receptor subunit TOM40 [K11518]
* DERL1 (112662039): Derlin-1 [K11519]
* CDK5R1 (112655150): cyclin-dependent kinase 5 activator 1 [K11716]
* DLG4 (112647484): disks large homolog 4 isoform X1 [K11828]
* ATXN3 (112672697): LOW QUALITY PROTEIN: ataxin-3 [K11863; EC 3.4.22.-]
* PTGS2 (112648518): prostaglandin G/H synthase 2 [K11987; EC 1.14.99.1]
* CHMP2B (112661666): charged multivesicular body protein 2B [K12192]
* TANK (112674687): TRAF family member-associated NF-kappa-B activator isoform X1 [K12650]
* FUS (112640138): RNA-binding protein FUS [K13098]
* NOS1 (112676630): nitric oxide synthase, brain isoform X1 [K13240; EC 1.14.13.39]
* NOS2 (112677685): nitric oxide synthase, inducible isoform X1 [K13241; EC 1.14.13.39]
* VCP (112649655): transitional endoplasmic reticulum ATPase [K13525]
* BAK1 (112641425): bcl-2 homologous antagonist/killer isoform X1 [K14021]
* SQSTM1 (112659685): sequestosome-1 isoform X1 [K14381]
* VDAC2 (112651940): voltage-dependent anion-selective channel protein 2 isoform X1 [K15040]
* 112654613: voltage-dependent anion-selective channel protein 3-like [K15041]
* VDAC3 (112656506): voltage-dependent anion-selective channel protein 3 isoform X2 [K15041]
* 112673224: voltage-dependent anion-selective channel protein 3-like [K15041]
* PDYN (112673702): proenkephalin-B [K15840]
* ACTR1B (112670797): beta-centractin isoform X1 [K16575]
* ACTR1A (112672247): alpha-centractin isoform X1 [K16575]
* ACTR10 (112657113): actin-related protein 10 isoform X1 [K16576]
* RB1CC1 (112678441): RB1-inducible coiled-coil protein 1 isoform X1 [K17589]
* ZFYVE1 (112657698): zinc finger FYVE domain-containing protein 1 isoform X1 [K17603]
* ATG14 (112657096): beclin 1-associated autophagy-related key regulator [K17889]
* ATG2B (112657714): autophagy-related protein 2 homolog B isoform X1 [K17906]
* ATG2A (112659323): LOW QUALITY PROTEIN: autophagy-related protein 2 homolog A [K17906]
* WIPI2 (112646361): WD repeat domain phosphoinositide-interacting protein 2 isoform X2 [K17908]
* WIPI1 (112653018): WD repeat domain phosphoinositide-interacting protein 1 [K17908]
* AMBRA1 (112663298): LOW QUALITY PROTEIN: activating molecule in BECN1-regulated autophagy protein 1 [K17985]
* SPG11 (112676012): spatacsin isoform X1 [K19026]
* PRKCB (112640230): protein kinase C beta type isoform X1 [K19662; EC 2.7.11.13]
* PRKCG (112645036): protein kinase C gamma type [K19663; EC 2.7.11.13]
* AGER (112641348): advanced glycosylation end product-specific receptor [K19722]
* ATG101 (112667239): autophagy-related protein 101 [K19730]
* OPTN (112658884): optineurin isoform X1 [K19946]
* SIGMAR1 (112650096): sigma non-opioid intracellular receptor [K20719]
* MCU (112652024): calcium uniporter protein, mitochondrial isoform X4 [K20858]
* NRBF2 (112651329): nuclear receptor-binding factor 2 isoform X1 [K21246]
* MFN1 (112662838): mitofusin 1 [K21356; EC 3.6.5.-]
* ULK1 (112676397): serine/threonine-protein kinase ULK1 isoform X1 [K21357; EC 2.7.11.1]
* CYBB (112655047): cytochrome b-245 heavy chain [K21421; EC 1.-.-.-]
* NOX4 (112642040): NADPH oxidase 4 isoform X1 [K21423; EC 1.6.3.-]
* FIG4 (112658367): phosphatidylinositol 3,5-bisphosphate 5-phosphatase [K22913; EC 3.1.3.-]
* TARDBP (112678099): TAR DNA-binding protein 43 [K23600]
* C9orf72 (112649836): guanine nucleotide exchange factor C9orf72 homolog [K23609]
* WDR41 (112653307): WD repeat-containing protein 41 isoform X3 [K23610]
* SMCR8 (112647262): guanine nucleotide exchange protein SMCR8 isoform X1 [K23611]
* ATXN1L (112646595): ataxin-1 [K23616]
* ATXN1 (112657809): ataxin-1 [K23616]
* ATXN2L (112640031): ataxin-2 [K23625]
* ATXN2 (112676552): ataxin-2 [K23625]
* SPTBN2 (112659225): spectrin beta chain, non-erythrocytic 2 isoform X1 [K23932]
